One subsystem of KBase model GCF_000307105.1, a genome-scale metabolic model of Desulfobacula toluolica Tol2: 11 reactions and 7 genes.
The model file names no subsystems; reactions are grouped by the subsystem or pathway that their identifiers have in BiGG, VMH, KEGG or MetaCyc, so a group may be only a fragment of its pathway.

1. ATP:pantothenate 4'-phosphotransferase, EC 2.7.1.33
   ATP + PAN <-> ADP + H+ + 4-phosphopantothenate  (cytosol)
   Genes: TOL2_RS20860

2. (R)-4'-Phosphopantothenate:L-cysteine ligase, EC 6.3.2.5
   CTP + L-Cysteine + 4-phosphopantothenate -> PPi + CMP + 2 H+ + (R)-4'-Phosphopantothenoyl-L-cysteine  (cytosol)
   Genes: TOL2_RS11460

3. N-[(R)-4'-Phosphopantothenoyl]-L-cysteine carboxy-lyase, EC 4.1.1.36
   H+ + (R)-4'-Phosphopantothenoyl-L-cysteine -> CO2 + Phosphopantetheine  (cytosol)
   Genes: TOL2_RS11460

4. ATP:pantetheine-4'-phosphate adenylyltransferase, EC 2.7.7.3
   ATP + Phosphopantetheine <-> PPi + Dephospho-CoA  (cytosol)
   Genes: TOL2_RS03285

5. ATP:dephospho-CoA 3'-phosphotransferase, EC 2.7.1.24
   ATP + Dephospho-CoA -> ADP + CoA + H+  (cytosol)
   Genes: TOL2_RS08760

6. (R)-4'-Phosphopantothenate:L-cysteine ligase, EC 6.3.2.5, 6.3.2.51
   ATP + L-Cysteine + 4-phosphopantothenate -> PPi + AMP + 2 H+ + (R)-4'-Phosphopantothenoyl-L-cysteine  (cytosol)
   Genes: TOL2_RS11460

7. (R)-Pantoate:NADP+ 2-oxidoreductase, EC 1.1.1.169
   NADP + Pantoate <-> NADPH + H+ + 2-Dehydropantoate  (cytosol)
   Genes: TOL2_RS01990

8. 5,10-Methylenetetrahydrofolate:3-methyl-2-oxobutanoate hydroxymethyltransferase, EC 2.1.2.11
   H2O + 3-Methyl-2-oxobutanoate + 5-10-Methylenetetrahydrofolate <-> Tetrahydrofolate + 2-Dehydropantoate  (cytosol)
   Genes: TOL2_RS23135

9. 2,3-Dihydroxy-3-methylbutanoate:NADP+ oxidoreductase (isomerizing), EC 1.1.1.86
   NADPH + H+ + ALCTT <-> NADP + 2,3-Dihydroxy-isovalerate  (cytosol)
   Genes: TOL2_RS01990

10. 2,3-Dihydroxy-3-methylbutanoate hydro-lyase, EC 4.2.1.9
   2,3-Dihydroxy-isovalerate -> H2O + 3-Methyl-2-oxobutanoate  (cytosol)
   Genes: TOL2_RS08950

11. CoA:apo-[acyl-carrier-protein] pantetheinephosphotransferase, EC 2.7.8.-, 2.7.8.7
   CoA + apo-ACP -> Adenosine 3-5-bisphosphate + ACP  (cytosol)

Subsystem: Pantothenate and CoA biosynthesis